Pyruvate metabolism in an organism or community that the file does not name
Subsystem of ZS_bin_18_pep (JianfengLiu1/Biohydrogen_GEMs_iMeta), a genome-scale metabolic model of an organism or community that the file does not name. It holds 6 reactions and 3 genes.
The model file names no subsystems; reactions are grouped by the subsystem or pathway that their identifiers have in BiGG, VMH, KEGG or MetaCyc, so a group may be only a fragment of its pathway.

- Acetate + ATP ⇌ Acetyl-adenylate + Diphosphate in the cytosol. AADb, no gene assigned.
- Acetyl-adenylate + CoA ⇌ Acetyl-CoA + AMP in the cytosol. AADa, no gene assigned.
- Acetate + ATP ⇌ Acetyl phosphate + ADP in the cytosol. Acetate kinase (EC 2.7.2.1, 2.7.2.15), encoded by ZS_bin_18_GM000050. Rhea 11352, 11353; KEGG R00315; MetaNetX MNXR95269.
- Hydroxy ethyl Thiamin diphosphate + Lipoamide ⇌ S-Acetyldihydrolipoamide + Thiamine diphosphate in the cytosol. 2-alpha-Hydroxyethylthiamine diphosphate lipoamide, encoded by ZS_bin_18_GM000032.
- L-Lactate ⇌ D-Lactate in the cytosol. Lactate racemase (EC 5.1.2.1), no gene assigned. Rhea 10960, 10961; KEGG R01450; MetaNetX MNXR101281.
- ATP [cytosol] + H2O [cytosol] + Sodium [cytosol] → ADP [cytosol] + H+ [cytosol] + Sodium [extracellular space] + Phosphate [cytosol]. Sodium transport out via ABC system (EC 3.6.3.15, 3.6.3.7), encoded by ZS_bin_18_GM000194. Rhea 14633, 14634; MetaNetX MNXR101802.

Genes: ZS_bin_18_GM000050, ZS_bin_18_GM000032, ZS_bin_18_GM000194